EcscoGEM (Sco-GEM): Reactions with no subsystem (part 6 of 31)
Organism: Streptomyces coelicolor A3(2)
6938 reactions and 1437 genes.

966. farnesyltranstransferase (arm)
   Farnesyl diphosphate + Isopentenyl diphosphate → pmet_FRTT  (cytoplasm)
   Genes: SCO0185 or SCO0565 or SCO0568 or SCO5250 or SCO6763

967. farnesyltranstransferase (No1)
   0.00025253 prot_Q9RIY0 + pmet_FRTT → Geranylgeranyl diphosphate + Diphosphate  (cytoplasm)
   Genes: SCO0185

968. geranylgeranyltranstransferase (No1)
   Geranylgeranyl diphosphate + Isopentenyl diphosphate + 3.5251e-07 prot_Q9F2X8 → all-trans-Pentaprenyl diphosphate + Diphosphate  (cytoplasm)
   Genes: SCO4583

969. trans-pentaprenyltranstransferase (No1)
   Isopentenyl diphosphate + all-trans-Pentaprenyl diphosphate + 3.5251e-07 prot_Q9F2X8 → all-trans-Hexaprenyl diphosphate + Diphosphate  (cytoplasm)
   Genes: SCO4583

970. trans-hexaprenyltranstransferase (No1)
   all-trans-Hexaprenyl diphosphate + Isopentenyl diphosphate + 3.5251e-07 prot_Q9F2X8 → all-trans-Heptaprenyl diphosphate + Diphosphate  (cytoplasm)
   Genes: SCO4583

971. trans-hexaprenyltranstransferase (No1)
   all-trans-Heptaprenyl diphosphate + Isopentenyl diphosphate + 3.5251e-07 prot_Q9F2X8 → all-trans-Octaprenyl diphosphate + Diphosphate  (cytoplasm)
   Genes: SCO4583

972. 4-hydroxybenzoate octaprenyltransferase (arm)
   4-hydroxybenzoate + all-trans-Octaprenyl diphosphate → pmet_HBZOPT  (cytoplasm)
   Genes: SCO3242 or SCO4491 or SCO6574

973. 4-hydroxybenzoate octaprenyltransferase (No1)
   pmet_HBZOPT + 0.036619 prot_Q9Z4Y9 → 3-octaprenyl-4-hydroxybenzoate + Diphosphate  (cytoplasm)
   Genes: SCO3242

974. 3-octaprenyl-4-hydroxybenzoate decarboxylase (arm)
   3-octaprenyl-4-hydroxybenzoate + H+ → pmet_OPHBDC  (cytoplasm)
   Genes: SCO4490 or SCO4492

975. 3-octaprenyl-4-hydroxybenzoate decarboxylase (No1)
   pmet_OPHBDC + 0.00069444 prot_Q9KYP3 → 2-octaprenylphenol + CO2  (cytoplasm)
   Genes: SCO4490

976. 3-octaprenyl-4-hydroxybenzoate decarboxylase (No2)
   0.00069444 prot_Q9KYP1 + pmet_OPHBDC → 2-octaprenylphenol + CO2  (cytoplasm)
   Genes: SCO4492

977. 4-hydroxybenzoate octaprenyltransferase (No2)
   0.036619 prot_Q9KYP2 + pmet_HBZOPT → 3-octaprenyl-4-hydroxybenzoate + Diphosphate  (cytoplasm)
   Genes: SCO4491

978. 4-hydroxybenzoate octaprenyltransferase (No3)
   pmet_HBZOPT + 0.036619 prot_O69949 → 3-octaprenyl-4-hydroxybenzoate + Diphosphate  (cytoplasm)
   Genes: SCO6574

979. trans-octaprenyltranstransferase (No1)
   Isopentenyl diphosphate + all-trans-Octaprenyl diphosphate + 3.5251e-07 prot_Q9F2X8 → all-trans-Nonaprenyl diphosphate + Diphosphate  (cytoplasm)
   Genes: SCO4583

980. 1,4-dihydroxy-2-naphthoate prenyltransferase
   1,4-Dihydroxy-2-naphthoate + all-trans-Nonaprenyl diphosphate → 2-Demethylmenaquinone + CO2 + 2 H+ + Diphosphate  (cytoplasm)

981. NADH dehydrogenase (demethylmenaquinone-9; 3 protons) (arm)
   2-Demethylmenaquinone + 4 H+ + NADH → pmet_NADH8  (cytoplasm)
   Genes: SCO4564 and SCO4566 and SCO4568 and (SCO4562 or SCO4599) and (SCO4563 or SCO4600) and (SCO3392 or SCO4565) and (SCO4567 or SCO6560) and (SCO4569 or SCO4602) and (SCO4570 or SCO4603) and (SCO4571 or SCO4604) and (SCO4572 or SCO4605) and (SCO4573 or SCO4606 or SCO6954) and (SCO4574 or SCO4607) and (SCO4575 or SCO4608)

982. 1,4-dihydroxy-2-naphthoate nonaprenyltransferase (No1)
   1,4-Dihydroxy-2-naphthoate + H+ + all-trans-Nonaprenyl diphosphate + 0.0071225 prot_Q9XAP8 + 0.0071225 prot_Q9KYP2 → Demethylmenaquinol + CO2 + Diphosphate  (cytoplasm)
   Genes: SCO4491 and SCO4556

983. phytoene synthase;prephytoene diphosphate synthase;prephytoene-diphosphate synthase;prephytoene synthase (arm)
   2 Geranylgeranyl diphosphate → pmet_PHYTES  (cytoplasm)
   Genes: SCO6760 or SCO0187

984. phytoene synthase;prephytoene diphosphate synthase;prephytoene-diphosphate synthase;prephytoene synthase (No1)
   0.005237 prot_Q9X7V5 + pmet_PHYTES → Diphosphate + prephytoenediphosphate  (cytoplasm)
   Genes: SCO6760

985. phytoene synthase (arm)
   prephytoenediphosphate → pmet_PHYSYN  (cytoplasm)
   Genes: SCO6760 or SCO0187

986. phytoene synthase (No1)
   pmet_PHYSYN + 0.005237 prot_Q9X7V5 → 15-cis-phytoene + Diphosphate  (cytoplasm)
   Genes: SCO6760

987. phytoene desaturase;all-trans-phytoene desaturase;15-cis-phytoene desaturase  (No1)
   15-cis-phytoene + Hydrogen-acceptor + 0.95785 prot_Q9RIX9 → all-transphytofluene + Hydrogen-donor  (cytoplasm)
   Genes: SCO0186

988. all-trans phytofluene desaturase  (No1)
   Hydrogen-acceptor + all-transphytofluene + 0.95785 prot_Q9RIX9 → Hydrogen-donor + all-trans-zeta-carotene  (cytoplasm)
   Genes: SCO0186

989. diapolycopene oxygenase, EC 1.14.99.44
   all-trans-4,4'-diapolycopene + 4 Hydrogen-donor + 4 O2 → 4,4'-diapolycopenedial + 4 Hydrogen-acceptor + 6 H2O  (cytoplasm)
   Genes: SCO2101

990. Pseudoreaction converting nadp to acceptor (reversible)
   Hydrogen-acceptor → NADP+  (cytoplasm)

991. Pseudoreaction converting nad to acceptor (reversible)
   Hydrogen-acceptor → NAD+  (cytoplasm)

992. 3,6-anhydro-L-galactose dehydrogenase  (No1)
   3,6-anhydro-L-galactofuranose + Hydrogen-acceptor + H2O + 3.6478e-07 prot_Q9RKF1 → 3,6-anhydro-L-galactonate + Hydrogen-donor + 2 H+  (cytoplasm)
   Genes: SCO3486

993. 3,6-anhydro-L-galactonate cycloisomerase (arm)
   3,6-anhydro-L-galactonate → pmet_36AHDGALC  (cytoplasm)
   Genes: SCO0347 or SCO0358 or SCO3480 or SCO7629

994. 3,6-anhydro-L-galactonate cycloisomerase (No1)
   pmet_36AHDGALC + 1.2626e-05 prot_Q9RJW3 → 2-dehydro-3-deoxy-L-galactonate  (cytoplasm)
   Genes: SCO0347

995. 2-dehydro-3-deoxy-L-galactonate 5-dehydrogenase, EC 1.1.1.389
   2-dehydro-3-deoxy-L-galactonate + NAD+ → 3-deoxy-D-glycero-2,5-hexodiulosonate + H+ + NADH  (cytoplasm)
   Genes: SCO3477

996. 2-dehydro-3-deoxy-D-gluconate 5-dehydrogenase;2,5-didehydro-3-deoxy-L-galactonate 5-reductase;2-keto-3-deoxy-D-gluconate dehydrogenase (reversible) (No1)
   3-deoxy-D-glycero-2,5-hexodiulosonate + H+ + NADH + 0.011574 prot_Q9RKG1 → 2-Dehydro-3-deoxy-D-gluconate + NAD+  (cytoplasm)
   Genes: SCO3476

997. 2-dehydro-3-deoxy-D-gluconate 5-dehydrogenase;2,5-didehydro-3-deoxy-L-galactonate 5-reductase;2-keto-3-deoxy-D-gluconate dehydrogenase (No1)
   2-Dehydro-3-deoxy-D-gluconate + NAD+ + 0.011574 prot_Q9RKG1 → 3-deoxy-D-glycero-2,5-hexodiulosonate + H+ + NADH  (cytoplasm)
   Genes: SCO3476

998. 2-dehydro-3-deoxygluconokinase (arm)
   2-Dehydro-3-deoxy-D-gluconate + ATP → pmet_DDGLK  (cytoplasm)
   Genes: SCO3474 or SCO0851 or SCO3494 or SCO4988

999. 2-dehydro-3-deoxygluconokinase (No1)
   2.5253e-05 prot_Q9RKG3 + pmet_DDGLK → 2-Dehydro-3-deoxy-D-gluconate 6-phosphate + ADP + H+  (cytoplasm)
   Genes: SCO3474

1000. 2-dehydro-3-deoxy-phosphogluconate aldolase (arm)
   2-Dehydro-3-deoxy-D-gluconate 6-phosphate → pmet_EDA  (cytoplasm)
   Genes: SCO0852 or SCO2298 or SCO3473 or SCO3495

1001. 2-dehydro-3-deoxy-phosphogluconate aldolase (No1)
   9.7809e-07 prot_Q9RCV9 + pmet_EDA → Glyceraldehyde 3-phosphate + Pyruvate  (cytoplasm)
   Genes: SCO0852

1002. glyceraldehyde-3-phosphate dehydrogenase (arm)
   Glyceraldehyde 3-phosphate + NAD+ + Phosphate → pmet_GAPD  (cytoplasm)
   Genes: SCO1947 or SCO7040 or SCO7511

1003. glyceraldehyde-3-phosphate dehydrogenase (No1)
   4.10307e-06 prot_Q9Z518 + pmet_GAPD → 3-Phospho-D-glyceroyl phosphate + H+ + NADH  (cytoplasm)
   Genes: SCO1947

1004. glyceraldehyde-3-phosphate dehydrogenase (reversible) (arm)
   3-Phospho-D-glyceroyl phosphate + H+ + NADH → pmet_GAPD_REV  (cytoplasm)
   Genes: SCO1947 or SCO7040 or SCO7511

1005. glyceraldehyde-3-phosphate dehydrogenase (reversible) (No1)
   4.10307e-06 prot_Q9Z518 + pmet_GAPD_REV → Glyceraldehyde 3-phosphate + NAD+ + Phosphate  (cytoplasm)
   Genes: SCO1947

1006. transaldolase (arm)
   Glyceraldehyde 3-phosphate + Sedoheptulose 7-phosphate → pmet_TALA  (cytoplasm)
   Genes: SCO1936 or SCO6662

1007. transaldolase (No1)
   pmet_TALA + 2.1368e-05 prot_Q9XAC0 → D-Erythrose 4-phosphate + D-Fructose 6-phosphate  (cytoplasm)
   Genes: SCO1936

1008. 3-deoxy-D-arabino-heptulosonate 7-phosphate synthetase (arm)
   D-Erythrose 4-phosphate + H2O + Phosphoenolpyruvate → pmet_DDPA  (cytoplasm)
   Genes: SCO2115 or SCO3210

1009. 3-deoxy-D-arabino-heptulosonate 7-phosphate synthetase (No1)
   pmet_DDPA + 0.00016835 prot_P80574 → 2-Dehydro-3-deoxy-D-arabino-heptonate 7-phosphate + Phosphate  (cytoplasm)
   Genes: SCO2115

1010. 3-dehydroquinate synthase (No1)
   2-Dehydro-3-deoxy-D-arabino-heptonate 7-phosphate + 1.1111e-08 prot_Q9KXQ6 → 3-Dehydroquinate + Phosphate  (cytoplasm)
   Genes: SCO1494

1011. 3-dehydroquinate dehydratase, irreversible (No1)
   3-Dehydroquinate + 2.2401e-06 prot_P15474 → 3-Dehydroshikimate + H2O  (cytoplasm)
   Genes: SCO1961

1012. shikimate dehydrogenase (No1)
   3-Dehydroshikimate + H+ + NADPH + 8.4431e-07 prot_Q9KXQ2 → NADP+ + Shikimate  (cytoplasm)
   Genes: SCO1498

1013. shikimate kinase (No1)
   ATP + Shikimate + 4.6296e-06 prot_Q9KXQ5 → ADP + H+ + Shikimate 5-phosphate  (cytoplasm)
   Genes: SCO1495

1014. 3-phosphoshikimate 1-carboxyvinyltransferase (arm)
   Phosphoenolpyruvate + Shikimate 5-phosphate → pmet_PSCVT  (cytoplasm)
   Genes: SCO5212 or SCO6819

1015. 3-phosphoshikimate 1-carboxyvinyltransferase (No1)
   pmet_PSCVT + 2.7778e-06 prot_Q9K4A7 → 5-O-(1-Carboxyvinyl)-3-phosphoshikimate + Phosphate  (cytoplasm)
   Genes: SCO5212

1016. chorismate synthase (No1)
   5-O-(1-Carboxyvinyl)-3-phosphoshikimate + 0.000319285 prot_Q9KXQ4 → chorismate + Phosphate  (cytoplasm)
   Genes: SCO1496

1017. anthranilate synthase (arm)
   chorismate + L-Glutamine → pmet_ANS  (cytoplasm)
   Genes: (SCO3213 and SCO3214) or SCO2043 or SCO2117

1018. anthranilate synthase (No1)
   pmet_ANS + 7.2527e-07 prot_Q9Z4W7 + 7.2527e-07 prot_Q9Z4W8 → Anthranilate + L-Glutamate + H+ + Pyruvate  (cytoplasm)
   Genes: SCO3213 and SCO3214

1019. anthranilate dioxygenase (NADH), EC 1.14.12.1
   Anthranilate + 3 H+ + NADH + O2 → CATECHOL + CO2 + NAD+ + Ammonium  (cytoplasm)
   Genes: SCO7117

1020. anthranilate dioxygenase (NADPH), EC 1.14.12.1
   Anthranilate + 3 H+ + NADPH + O2 → CATECHOL + CO2 + NADP+ + Ammonium  (cytoplasm)
   Genes: SCO7117

1021. 2-aminobenzoate-CoA ligase;anthranilate-CoA ligase;anthranilate-coenzyme A ligase (No1)
   Anthranilate + ATP + CoA + 1.0404e-06 prot_Q93JE4 → AMP + anthraniloyl-CoA + Diphosphate  (cytoplasm)
   Genes: SCO5983

1022. 2-amninobenzoyl-CoA monooxygenase/reductase (NADH) (arm)
   anthraniloyl-CoA + 2 H+ + 2 NADH + O2 → pmet_2ABZMOx  (cytoplasm)
   Genes: SCO7285 or SCO1109 or SCO5980

1023. 2-amninobenzoyl-CoA monooxygenase/reductase (NADH) (No1)
   pmet_2ABZMOx + 3.9234e-06 prot_Q9X7R5 → 2-amino-5-oxocyclohex-1-enecarboxyl-CoA + H2O + 2 NAD+  (cytoplasm)
   Genes: SCO7285

1024. 2-amninobenzoyl-CoA monooxygenase/reductase (NADH) (No2)
   pmet_2ABZMOx + 3.9234e-06 prot_Q9EX17 → 2-amino-5-oxocyclohex-1-enecarboxyl-CoA + H2O + 2 NAD+  (cytoplasm)
   Genes: SCO1109

1025. 2-amninobenzoyl-CoA monooxygenase/reductase (NADH) (No3)
   pmet_2ABZMOx + 3.9234e-06 prot_Q93JE7 → 2-amino-5-oxocyclohex-1-enecarboxyl-CoA + H2O + 2 NAD+  (cytoplasm)
   Genes: SCO5980

1026. 2-amninobenzoyl-CoA monooxygenase/reductase (NADPH) (arm)
   anthraniloyl-CoA + 2 H+ + 2 NADPH + O2 → pmet_2ABZMOy  (cytoplasm)
   Genes: SCO7285 or SCO1109 or SCO5980

1027. 2-amninobenzoyl-CoA monooxygenase/reductase (NADPH) (No1)
   3.9234e-06 prot_Q9X7R5 + pmet_2ABZMOy → 2-amino-5-oxocyclohex-1-enecarboxyl-CoA + H2O + 2 NADP+  (cytoplasm)
   Genes: SCO7285

1028. 2-amninobenzoyl-CoA monooxygenase/reductase (NADPH) (No2)
   3.9234e-06 prot_Q9EX17 + pmet_2ABZMOy → 2-amino-5-oxocyclohex-1-enecarboxyl-CoA + H2O + 2 NADP+  (cytoplasm)
   Genes: SCO1109

1029. 2-amninobenzoyl-CoA monooxygenase/reductase (NADPH) (No3)
   3.9234e-06 prot_Q93JE7 + pmet_2ABZMOy → 2-amino-5-oxocyclohex-1-enecarboxyl-CoA + H2O + 2 NADP+  (cytoplasm)
   Genes: SCO5980

1030. anthranilate phosphoribosyltransferase (arm)
   Anthranilate + 5-Phospho-alpha-D-ribose 1-diphosphate → pmet_ANPRT  (cytoplasm)
   Genes: SCO2147 or SCO3212

1031. anthranilate phosphoribosyltransferase (No1)
   pmet_ANPRT + 6.3131e-05 prot_O68608 → Diphosphate + N-(5-Phospho-D-ribosyl)anthranilate  (cytoplasm)
   Genes: SCO2147

1032. phosphoribosylanthranilate isomerase (irreversible) (No1)
   N-(5-Phospho-D-ribosyl)anthranilate + 2.3148e-05 prot_P16250 → 1-(2-Carboxyphenylamino)-1-deoxy-D-ribulose 5-phosphate  (cytoplasm)
   Genes: SCO2050

1033. indole-3-glycerol-phosphate synthase (arm)
   1-(2-Carboxyphenylamino)-1-deoxy-D-ribulose 5-phosphate + H+ → pmet_IGPS  (cytoplasm)
   Genes: SCO2039 or SCO3211

1034. indole-3-glycerol-phosphate synthase (No1)
   pmet_IGPS + 0.0017361 prot_O68814 → C'-(3-Indolyl)-glycerol 3-phosphate + CO2 + H2O  (cytoplasm)
   Genes: SCO2039

1035. tryptophan synthase (indoleglycerol phosphate) (No1)
   C'-(3-Indolyl)-glycerol 3-phosphate + L-Serine + 5.7618e-06 prot_O05625 + 5.7618e-06 prot_O68816 → Glyceraldehyde 3-phosphate + H2O + L-Tryptophan  (cytoplasm)
   Genes: SCO2036 and SCO2037

1036. sedoheptulose-7-phosphate:D-glyceraldehyde-3-phosphate glyceronetransferase (arm)
   Glyceraldehyde 3-phosphate + Sedoheptulose 7-phosphate → pmet_TALAb  (cytoplasm)
   Genes: SCO1936 or SCO6662

1037. sedoheptulose-7-phosphate:D-glyceraldehyde-3-phosphate glyceronetransferase (No1)
   2.1368e-05 prot_Q9XAC0 + pmet_TALAb → D-Erythrose 4-phosphate + beta-D-Fructose 6-phosphate  (cytoplasm)
   Genes: SCO1936

1038. Erythrose 4-phosphate dehydrogenase (arm)
   D-Erythrose 4-phosphate + H2O + NAD+ → pmet_E4PD  (cytoplasm)
   Genes: SCO1947 or SCO7040 or SCO7511

1039. Erythrose 4-phosphate dehydrogenase (No1)
   pmet_E4PD + 4.3066e-05 prot_Q9Z518 → 4-Phospho-D-erythronate + 2 H+ + NADH  (cytoplasm)
   Genes: SCO1947

1040. Erythrose 4-phosphate dehydrogenase (reversible) (arm)
   4-Phospho-D-erythronate + 2 H+ + NADH → pmet_E4PD_REV  (cytoplasm)
   Genes: SCO1947 or SCO7040 or SCO7511

1041. Erythrose 4-phosphate dehydrogenase (reversible) (No1)
   4.3066e-05 prot_Q9Z518 + pmet_E4PD_REV → D-Erythrose 4-phosphate + H2O + NAD+  (cytoplasm)
   Genes: SCO1947

1042. transketolase (arm)
   D-Erythrose 4-phosphate + D-Xylulose 5-phosphate → pmet_TKT2  (cytoplasm)
   Genes: SCO1935 or SCO6497 or SCO6663

1043. transketolase (No1)
   2.2806e-06 prot_Q9XAC1 + pmet_TKT2 → D-Fructose 6-phosphate + Glyceraldehyde 3-phosphate  (cytoplasm)
   Genes: SCO1935

1044. D-fructose-6-phosphate D-erythrose-4-phosphate-lyase (adding phosphate acetyl-phosphate-forming);fructose-6-phosphate phosphoketolase;D-fructose 6-phosphate phosphoketolase (No1)
   D-Fructose 6-phosphate + Phosphate + 1.0808e-05 prot_Q8CK51 → Acetyl phosphate + D-Erythrose 4-phosphate + H2O  (cytoplasm)
   Genes: SCO0617

1045. Sedoheptulose 1,7-bisphosphate D-glyceraldehyde-3-phosphate-lyase (reversible) (arm)
   Dihydroxyacetone phosphate + D-Erythrose 4-phosphate → pmet_FBA3_REV  (cytoplasm)
   Genes: SCO3649 or SCO5852

1046. Sedoheptulose 1,7-bisphosphate D-glyceraldehyde-3-phosphate-lyase (reversible) (No1)
   0.13889 prot_Q9X8R6 + pmet_FBA3_REV → Sedoheptulose 1,7-bisphosphate  (cytoplasm)
   Genes: SCO3649

1047. Sedoheptulose 1,7-bisphosphate D-glyceraldehyde-3-phosphate-lyase (arm)
   Sedoheptulose 1,7-bisphosphate → pmet_FBA3  (cytoplasm)
   Genes: SCO3649 or SCO5852

1048. Sedoheptulose 1,7-bisphosphate D-glyceraldehyde-3-phosphate-lyase (No1)
   0.092593 prot_Q9X8R6 + pmet_FBA3 → Dihydroxyacetone phosphate + D-Erythrose 4-phosphate  (cytoplasm)
   Genes: SCO3649

1049. D-ribulose-phosphate aldolase (reversible) (No1)
   Dihydroxyacetone phosphate + Glycolaldehyde + 1.4393e-05 prot_Q9RJ24 → D-ribulose1-phosphate  (cytoplasm)
   Genes: SCO1844

1050. D-ribulose-phosphate aldolase (No1)
   D-ribulose1-phosphate + 1.4393e-05 prot_Q9RJ24 → Dihydroxyacetone phosphate + Glycolaldehyde  (cytoplasm)
   Genes: SCO1844

1051. fructose-bisphosphate aldolase (reversible) (arm)
   Dihydroxyacetone phosphate + Glyceraldehyde 3-phosphate → pmet_FBA_REV  (cytoplasm)
   Genes: SCO3649 or SCO5852

1052. fructose-bisphosphate aldolase (reversible) (No1)
   0.13889 prot_Q9X8R6 + pmet_FBA_REV → D-Fructose 1,6-bisphosphate  (cytoplasm)
   Genes: SCO3649

1053. fructose-bisphosphate aldolase (arm)
   D-Fructose 1,6-bisphosphate → pmet_FBA  (cytoplasm)
   Genes: SCO3649 or SCO5852

1054. fructose-bisphosphate aldolase (No1)
   pmet_FBA + 9.2285e-06 prot_Q9X8R6 → Dihydroxyacetone phosphate + Glyceraldehyde 3-phosphate  (cytoplasm)
   Genes: SCO3649

1055. D-Fructose 1-phosphate D-glyceraldehyde-3-phosphate-lyase (reversible) (arm)
   Dihydroxyacetone phosphate + D-Glyceraldehyde → pmet_FBA2_REV  (cytoplasm)
   Genes: SCO3649 or SCO5852

1056. D-Fructose 1-phosphate D-glyceraldehyde-3-phosphate-lyase (reversible) (No1)
   0.13889 prot_Q9X8R6 + pmet_FBA2_REV → D-Fructose 1-phosphate  (cytoplasm)
   Genes: SCO3649

1057. D-Fructose 1-phosphate D-glyceraldehyde-3-phosphate-lyase (arm)
   D-Fructose 1-phosphate → pmet_FBA2  (cytoplasm)
   Genes: SCO3649 or SCO5852

1058. D-Fructose 1-phosphate D-glyceraldehyde-3-phosphate-lyase (No1)
   4.5687e-05 prot_Q9X8R6 + pmet_FBA2 → Dihydroxyacetone phosphate + D-Glyceraldehyde  (cytoplasm)
   Genes: SCO3649

1059. beta-D-fructose-1,6-bisphosphate D-glyceraldehyde-3-phosphate-lyase (glycerone-phosphate-forming) (reversible) (arm)
   Dihydroxyacetone phosphate + Glyceraldehyde 3-phosphate → pmet_FBA_1_REV  (cytoplasm)
   Genes: SCO3649 or SCO5852

1060. beta-D-fructose-1,6-bisphosphate D-glyceraldehyde-3-phosphate-lyase (glycerone-phosphate-forming) (reversible) (No1)
   0.13889 prot_Q9X8R6 + pmet_FBA_1_REV → beta-D-Fructose 1,6-bisphosphate  (cytoplasm)
   Genes: SCO3649

1061. beta-D-Fructose 1,6-bisphosphate 1-phosphohydrolase (No1)
   beta-D-Fructose 1,6-bisphosphate + H2O + 8.6806e-05 prot_Q9FBN2 → beta-D-Fructose 6-phosphate + Phosphate  (cytoplasm)
   Genes: SCO5047

1062. beta-D-Fructose 6-phosphate:D-glyceraldehyde-3-phosphate glycolaldehyde transferase (arm)
   beta-D-Fructose 6-phosphate + Glyceraldehyde 3-phosphate → pmet_TKT2h  (cytoplasm)
   Genes: SCO1935 or SCO6497 or SCO6663

1063. beta-D-Fructose 6-phosphate:D-glyceraldehyde-3-phosphate glycolaldehyde transferase (No1)
   2.2806e-06 prot_Q9XAC1 + pmet_TKT2h → D-Erythrose 4-phosphate + D-Xylulose 5-phosphate  (cytoplasm)
   Genes: SCO1935

1064. transaldolase (reversible) (arm)
   D-Erythrose 4-phosphate + D-Fructose 6-phosphate → pmet_TALA_REV  (cytoplasm)
   Genes: SCO1936 or SCO6662

1065. transaldolase (reversible) (No1)
   1.213e-05 prot_Q9XAC0 + pmet_TALA_REV → Glyceraldehyde 3-phosphate + Sedoheptulose 7-phosphate  (cytoplasm)
   Genes: SCO1936

1066. Tagatose-bisphosphate aldolase (reversible) (No1)
   Dihydroxyacetone phosphate + Glyceraldehyde 3-phosphate + 0.13889 prot_O50526 + 0.13889 prot_O50522 → D-Tagatose 1,6-biphosphate  (cytoplasm)
   Genes: SCO5848 and SCO5852

1067. Tagatose-bisphosphate aldolase (No1)
   D-Tagatose 1,6-biphosphate + 9.2285e-06 prot_O50526 + 9.2285e-06 prot_O50522 → Dihydroxyacetone phosphate + Glyceraldehyde 3-phosphate  (cytoplasm)
   Genes: SCO5848 and SCO5852

1068. L-fuculose-phosphate aldolase;fuculose-1-phosphate aldolase (reversible) (No1)
   Dihydroxyacetone phosphate + L-Lactaldehyde + 1.4393e-05 prot_Q9RJ24 → L-fuculose1-phosphate  (cytoplasm)
   Genes: SCO1844

1069. L-fuculose-phosphate aldolase;fuculose-1-phosphate aldolase (No1)
   L-fuculose1-phosphate + 1.4393e-05 prot_Q9RJ24 → Dihydroxyacetone phosphate + L-Lactaldehyde  (cytoplasm)
   Genes: SCO1844

1070. glycerol-3-phosphate dehydrogenase (NADP) (reversible) (No1)
   Dihydroxyacetone phosphate + H+ + NADPH + 4.6962e-06 prot_Q9ZBS0 → Glycerol 3-phosphate + NADP+  (cytoplasm)
   Genes: SCO5559

1071. acyl-phosphate:glycerol-3-phosphate acyltransferase (C17:0)
   Glycerol 3-phosphate + heptadecanoyl-phosphate (n-C17:0) → 1-heptadecanoyl-sn-glycerol 3-phosphate + H+ + Phosphate  (cytoplasm)

1072. 1-heptadecanoyl-sn-glycerol 3-phosphate O-acyltransferase (n-C17:0) (arm)
   1-heptadecanoyl-sn-glycerol 3-phosphate + Heptadecanoyl-ACP (n-C17:0ACP) → pmet_AGPAT170  (cytoplasm)
   Genes: SCO0920 or SCO1085 or SCO1228 or SCO1566 or SCO1759 or SCO2122

1073. 1-heptadecanoyl-sn-glycerol 3-phosphate O-acyltransferase (n-C17:0) (No1)
   6.1728e-07 prot_Q9RCZ0 + pmet_AGPAT170 → acyl carrier protein + 1,2-diheptadecanoyl-sn-glycerol 3-phosphate  (cytoplasm)
   Genes: SCO0920

1074. Phosphatidate phosphatase (n-C17:0), EC 3.1.3.4
   H2O + 1,2-diheptadecanoyl-sn-glycerol 3-phosphate → 1,2-Diacyl-sn-glycerol (diheptadecanoyl, n-C17:0) + Phosphate  (cytoplasm)

1075. Triacylglycerol synthase (n-C17:0), EC 2.3.1.20
   1,2-Diacyl-sn-glycerol (diheptadecanoyl, n-C17:0) + Heptadecanoyl-ACP (n-C17:0ACP) → acyl carrier protein + Triacylglycerol (triheptadecanoyl, n-C17:0)  (cytoplasm)

1076. CDP-diacylglycerol synthetase (n-C17:0) (No1)
   CTP + H+ + 1,2-diheptadecanoyl-sn-glycerol 3-phosphate + 3.1141e-05 prot_O86769 → CDP-1,2-diheptadecanoylglycerol + Diphosphate  (cytoplasm)
   Genes: SCO5628

1077. cardiolipin synthase II (n-C17:0) (No1)
   CDP-1,2-diheptadecanoylglycerol + Phosphatidylglycerol (diheptadecanoyl, n-C17:0) + 0.0104873 prot_Q9KZP3 → cardiolipin (tetraheptadecanoyl, n-C17:0) + CMP + H+  (cytoplasm)
   Genes: SCO1389

1078. cardiolipin synthase (n-C17:0) (reversible) (No1)
   cardiolipin (tetraheptadecanoyl, n-C17:0) + Glycerol + 0.00019425 prot_Q9KZ51 → 2 Phosphatidylglycerol (diheptadecanoyl, n-C17:0)  (cytoplasm)
   Genes: SCO7081

1079. cardiolipin synthase (n-C17:0) (No1)
   2 Phosphatidylglycerol (diheptadecanoyl, n-C17:0) + 0.00019425 prot_Q9KZ51 → cardiolipin (tetraheptadecanoyl, n-C17:0) + Glycerol  (cytoplasm)
   Genes: SCO7081

1080. glycerol kinase (arm)
   ATP + Glycerol → pmet_GLYK  (cytoplasm)
   Genes: SCO0509 or SCO1660 or SCO7004

1081. glycerol kinase (No1)
   pmet_GLYK + 5.6689e-08 prot_Q9RJM2 → ADP + Glycerol 3-phosphate + H+  (cytoplasm)
   Genes: SCO0509

1082. acyl-phosphate:glycerol-3-phosphate acyltransferase (ante-iso-C15:0)
   Ante-isopentadecanoyl-phosphate (ante-iso-C15:0) + Glycerol 3-phosphate → 1-ante-isopentadecanoyl-sn-glycerol 3-phosphate + H+ + Phosphate  (cytoplasm)

1083. 1-pentadecanoyl-sn-glycerol 3-phosphate O-acyltransferase (ante-iso-C15:0) (arm)
   1-ante-isopentadecanoyl-sn-glycerol 3-phosphate + Ante-isopentadecanoyl-ACP (ante-iso-C15:0ACP) → pmet_AGPATai150  (cytoplasm)
   Genes: SCO0920 or SCO1085 or SCO1228 or SCO1566 or SCO1759 or SCO2122

1084. 1-pentadecanoyl-sn-glycerol 3-phosphate O-acyltransferase (ante-iso-C15:0) (No1)
   6.1728e-07 prot_Q9RCZ0 + pmet_AGPATai150 → acyl carrier protein + 1,2-diante-isopentadecanoyl-sn-glycerol 3-phosphate  (cytoplasm)
   Genes: SCO0920

1085. Phosphatidate phosphatase (ante-iso-C15:0), EC 3.1.3.4
   H2O + 1,2-diante-isopentadecanoyl-sn-glycerol 3-phosphate → 1,2-Diacyl-sn-glycerol (diante-isopentadecanoyl, ante-iso-C15:0) + Phosphate  (cytoplasm)

1086. Triacylglycerol synthase (ante-iso-C15:0), EC 2.3.1.20
   1,2-Diacyl-sn-glycerol (diante-isopentadecanoyl, ante-iso-C15:0) + Ante-isopentadecanoyl-ACP (ante-iso-C15:0ACP) → acyl carrier protein + Triacylglycerol (triante-isopentadecanoyl, ante-iso-C15:0)  (cytoplasm)

1087. CDP-diacylglycerol synthetase (ante-iso-C15:0) (No1)
   CTP + H+ + 1,2-diante-isopentadecanoyl-sn-glycerol 3-phosphate + 3.1141e-05 prot_O86769 → CDP-1,2-diante-isopentadecanoylglycerol + Diphosphate  (cytoplasm)
   Genes: SCO5628

1088. cardiolipin synthase II (ante-iso-C15:0) (No1)
   CDP-1,2-diante-isopentadecanoylglycerol + Phosphatidylglycerol (diante-isopentadecanoyl, ante-iso-C15:0) + 0.0104873 prot_Q9KZP3 → cardiolipin (ante-isotetrapentadecanoyl, ante-iso-C15:0) + CMP + H+  (cytoplasm)
   Genes: SCO1389

1089. cardiolipin synthase (ante-iso-C15:0) (reversible) (No1)
   cardiolipin (ante-isotetrapentadecanoyl, ante-iso-C15:0) + Glycerol + 0.00019425 prot_Q9KZ51 → 2 Phosphatidylglycerol (diante-isopentadecanoyl, ante-iso-C15:0)  (cytoplasm)
   Genes: SCO7081

1090. cardiolipin synthase (ante-iso-C15:0) (No1)
   2 Phosphatidylglycerol (diante-isopentadecanoyl, ante-iso-C15:0) + 0.00019425 prot_Q9KZ51 → cardiolipin (ante-isotetrapentadecanoyl, ante-iso-C15:0) + Glycerol  (cytoplasm)
   Genes: SCO7081

1091. alcohol dehydrogenase (glycerol) (reversible) (arm)
   Glycerol + NAD+ → pmet_ALCD19_REV  (cytoplasm)
   Genes: SCO0199 or SCO0259 or SCO5262 or SCO7362

1092. alcohol dehydrogenase (glycerol) (reversible) (No1)
   4.8225e-07 prot_Q9RI47 + pmet_ALCD19_REV → D-Glyceraldehyde + H+ + NADH  (cytoplasm)
   Genes: SCO0199

1093. alcohol dehydrogenase (glycerol) (arm)
   D-Glyceraldehyde + H+ + NADH → pmet_ALCD19  (cytoplasm)
   Genes: SCO0199 or SCO0259 or SCO5262 or SCO7362

1094. alcohol dehydrogenase (glycerol) (No1)
   pmet_ALCD19 + 4.8225e-07 prot_Q9RI47 → Glycerol + NAD+  (cytoplasm)
   Genes: SCO0199

1095. alcohol dehydrogenase (glycerol, NADP) (reversible) (arm)
   Glycerol + NADP+ → pmet_ALCD19y_REV  (cytoplasm)
   Genes: SCO4945 or SCO4271

1096. alcohol dehydrogenase (glycerol, NADP) (reversible) (No1)
   0.00017361 prot_Q9EWF1 + pmet_ALCD19y_REV → D-Glyceraldehyde + H+ + NADPH  (cytoplasm)
   Genes: SCO4945

1097. alcohol dehydrogenase (glycerol, NADP) (arm)
   D-Glyceraldehyde + H+ + NADPH → pmet_ALCD19y  (cytoplasm)
   Genes: SCO4945 or SCO4271

1098. alcohol dehydrogenase (glycerol, NADP) (No1)
   pmet_ALCD19y + 5.5006e-06 prot_Q9EWF1 → Glycerol + NADP+  (cytoplasm)
   Genes: SCO4945

1099. cardiolipin synthase (n-C12:0) (reversible) (No1)
   cardiolipin (tetradodecanoyl, n-C12:0) + Glycerol + 0.00019425 prot_Q9KZ51 → 2 Phosphatidylglycerol (didodecanoyl, n-C12:0)  (cytoplasm)
   Genes: SCO7081

1100. cardiolipin synthase (n-C12:0) (No1)
   2 Phosphatidylglycerol (didodecanoyl, n-C12:0) + 0.00019425 prot_Q9KZ51 → cardiolipin (tetradodecanoyl, n-C12:0) + Glycerol  (cytoplasm)
   Genes: SCO7081

1101. cardiolipin synthase (n-C14:0) (reversible) (No1)
   cardiolipin (tetratetradecanoyl, n-C14:0) + Glycerol + 0.00019425 prot_Q9KZ51 → 2 Phosphatidylglycerol (ditetradecanoyl, n-C14:0)  (cytoplasm)
   Genes: SCO7081

1102. cardiolipin synthase (n-C14:0) (No1)
   2 Phosphatidylglycerol (ditetradecanoyl, n-C14:0) + 0.00019425 prot_Q9KZ51 → cardiolipin (tetratetradecanoyl, n-C14:0) + Glycerol  (cytoplasm)
   Genes: SCO7081

1103. cardiolipin synthase (n-C14:1) (reversible) (No1)
   cardiolipin (tetratetradec-7-enoyl, n-C14:1) + Glycerol + 0.00019425 prot_Q9KZ51 → 2 Phosphatidylglycerol (ditetradec-7-enoyl, n-C14:1)  (cytoplasm)
   Genes: SCO7081

1104. cardiolipin synthase (n-C14:1) (No1)
   2 Phosphatidylglycerol (ditetradec-7-enoyl, n-C14:1) + 0.00019425 prot_Q9KZ51 → cardiolipin (tetratetradec-7-enoyl, n-C14:1) + Glycerol  (cytoplasm)
   Genes: SCO7081

1105. cardiolipin synthase (n-C16:0) (reversible) (No1)
   cardiolipin (tetrahexadecanoyl, n-C16:0) + Glycerol + 0.00019425 prot_Q9KZ51 → 2 Phosphatidylglycerol (dihexadecanoyl, n-C16:0)  (cytoplasm)
   Genes: SCO7081

1106. cardiolipin synthase (n-C16:0) (No1)
   2 Phosphatidylglycerol (dihexadecanoyl, n-C16:0) + 0.00019425 prot_Q9KZ51 → cardiolipin (tetrahexadecanoyl, n-C16:0) + Glycerol  (cytoplasm)
   Genes: SCO7081

1107. cardiolipin synthase (n-C16:1) (reversible) (No1)
   cardiolipin (tetrahexadec-9-enoyl, n-C16:1) + Glycerol + 0.00019425 prot_Q9KZ51 → 2 Phosphatidylglycerol (dihexadec-9-enoyl, n-C16:1)  (cytoplasm)
   Genes: SCO7081

1108. cardiolipin synthase (n-C16:1) (No1)
   2 Phosphatidylglycerol (dihexadec-9-enoyl, n-C16:1) + 0.00019425 prot_Q9KZ51 → cardiolipin (tetrahexadec-9-enoyl, n-C16:1) + Glycerol  (cytoplasm)
   Genes: SCO7081

1109. cardiolipin synthase (n-C18:0) (reversible) (No1)
   cardiolipin (tetraoctadecanoyl, n-C18:0) + Glycerol + 0.00019425 prot_Q9KZ51 → 2 Phosphatidylglycerol (dioctadecanoyl, n-C18:0)  (cytoplasm)
   Genes: SCO7081

1110. cardiolipin synthase (n-C18:0) (No1)
   2 Phosphatidylglycerol (dioctadecanoyl, n-C18:0) + 0.00019425 prot_Q9KZ51 → cardiolipin (tetraoctadecanoyl, n-C18:0) + Glycerol  (cytoplasm)
   Genes: SCO7081

1111. cardiolipin synthase (n-C18:1) (reversible) (No1)
   cardiolipin (tetraoctadec-11-enoyl, n-C18:1) + Glycerol + 0.00019425 prot_Q9KZ51 → 2 Phosphatidylglycerol (dioctadec-11-enoyl, n-C18:1)  (cytoplasm)
   Genes: SCO7081

1112. cardiolipin synthase (n-C18:1) (No1)
   2 Phosphatidylglycerol (dioctadec-11-enoyl, n-C18:1) + 0.00019425 prot_Q9KZ51 → cardiolipin (tetraoctadec-11-enoyl, n-C18:1) + Glycerol  (cytoplasm)
   Genes: SCO7081

1113. cardiolipin synthase (ante-iso-C17:0) (reversible) (No1)
   cardiolipin (ante-isotetraheptadecanoyl, ante-iso-C17:0) + Glycerol + 0.00019425 prot_Q9KZ51 → 2 Phosphatidylglycerol (diante-isoheptadecanoyl, ante-iso-C17:0)  (cytoplasm)
   Genes: SCO7081

1114. cardiolipin synthase II (ante-iso-C17:0) (No1)
   CDP-1,2-diante-isoheptadecanoylglycerol + Phosphatidylglycerol (diante-isoheptadecanoyl, ante-iso-C17:0) + 0.0104873 prot_Q9KZP3 → cardiolipin (ante-isotetraheptadecanoyl, ante-iso-C17:0) + CMP + H+  (cytoplasm)
   Genes: SCO1389

1115. cardiolipin synthase (ante-iso-C17:0) (No1)
   2 Phosphatidylglycerol (diante-isoheptadecanoyl, ante-iso-C17:0) + 0.00019425 prot_Q9KZ51 → cardiolipin (ante-isotetraheptadecanoyl, ante-iso-C17:0) + Glycerol  (cytoplasm)
   Genes: SCO7081

1116. cardiolipin synthase (iso-C14:0) (reversible) (No1)
   cardiolipin (isotetratetradecanoyl, iso-C14:0) + Glycerol + 0.00019425 prot_Q9KZ51 → 2 Phosphatidylglycerol (diisotetradecanoyl, iso-C14:0)  (cytoplasm)
   Genes: SCO7081

1117. cardiolipin synthase II (iso-C14:0) (No1)
   CDP-1,2-diisotetradecanoylglycerol + Phosphatidylglycerol (diisotetradecanoyl, iso-C14:0) + 0.0104873 prot_Q9KZP3 → cardiolipin (isotetratetradecanoyl, iso-C14:0) + CMP + H+  (cytoplasm)
   Genes: SCO1389

1118. cardiolipin synthase (iso-C14:0) (No1)
   2 Phosphatidylglycerol (diisotetradecanoyl, iso-C14:0) + 0.00019425 prot_Q9KZ51 → cardiolipin (isotetratetradecanoyl, iso-C14:0) + Glycerol  (cytoplasm)
   Genes: SCO7081

1119. cardiolipin synthase (iso-C15:0) (reversible) (No1)
   cardiolipin (isotetrapentadecanoyl, iso-C15:0) + Glycerol + 0.00019425 prot_Q9KZ51 → 2 Phosphatidylglycerol (diisopentadecanoyl, iso-C15:0)  (cytoplasm)
   Genes: SCO7081

1120. cardiolipin synthase II (iso-C15:0) (No1)
   CDP-1,2-diisopentadecanoylglycerol + Phosphatidylglycerol (diisopentadecanoyl, iso-C15:0) + 0.0104873 prot_Q9KZP3 → cardiolipin (isotetrapentadecanoyl, iso-C15:0) + CMP + H+  (cytoplasm)
   Genes: SCO1389

1121. cardiolipin synthase (iso-C15:0) (No1)
   2 Phosphatidylglycerol (diisopentadecanoyl, iso-C15:0) + 0.00019425 prot_Q9KZ51 → cardiolipin (isotetrapentadecanoyl, iso-C15:0) + Glycerol  (cytoplasm)
   Genes: SCO7081

1122. cardiolipin synthase (iso-C16:0) (reversible) (No1)
   cardiolipin (isotetrahexadecanoyl, iso-C16:0) + Glycerol + 0.00019425 prot_Q9KZ51 → 2 Phosphatidylglycerol (diisohexadecanoyl, iso-C16:0)  (cytoplasm)
   Genes: SCO7081

1123. cardiolipin synthase II (iso-C16:0) (No1)
   CDP-1,2-diisohexadecanoylglycerol + Phosphatidylglycerol (diisohexadecanoyl, iso-C16:0) + 0.0104873 prot_Q9KZP3 → cardiolipin (isotetrahexadecanoyl, iso-C16:0) + CMP + H+  (cytoplasm)
   Genes: SCO1389

1124. cardiolipin synthase (iso-C16:0) (No1)
   2 Phosphatidylglycerol (diisohexadecanoyl, iso-C16:0) + 0.00019425 prot_Q9KZ51 → cardiolipin (isotetrahexadecanoyl, iso-C16:0) + Glycerol  (cytoplasm)
   Genes: SCO7081

1125. cardiolipin synthase (iso-C17:0) (reversible) (No1)
   cardiolipin (isotetraheptadecanoyl, iso-C17:0) + Glycerol + 0.00019425 prot_Q9KZ51 → 2 Phosphatidylglycerol (diisoheptadecanoyl, iso-C17:0)  (cytoplasm)
   Genes: SCO7081

1126. cardiolipin synthase II (iso-C17:0) (No1)
   CDP-1,2-diisoheptadecanoylglycerol + Phosphatidylglycerol (diisoheptadecanoyl, iso-C17:0) + 0.0104873 prot_Q9KZP3 → cardiolipin (isotetraheptadecanoyl, iso-C17:0) + CMP + H+  (cytoplasm)
   Genes: SCO1389

1127. cardiolipin synthase (iso-C17:0) (No1)
   2 Phosphatidylglycerol (diisoheptadecanoyl, iso-C17:0) + 0.00019425 prot_Q9KZ51 → cardiolipin (isotetraheptadecanoyl, iso-C17:0) + Glycerol  (cytoplasm)
   Genes: SCO7081

1128. cardiolipin synthase (iso-C18:0) (reversible) (No1)
   cardiolipin (isotetraoctadecanoyl, iso-C18:0) + Glycerol + 0.00019425 prot_Q9KZ51 → 2 Phosphatidylglycerol (diisooctadecanoyl, iso-C18:0)  (cytoplasm)
   Genes: SCO7081

1129. cardiolipin synthase II (iso-C18:0) (No1)
   CDP-1,2-diisooctadecanoylglycerol + Phosphatidylglycerol (diisooctadecanoyl, iso-C18:0) + 0.0104873 prot_Q9KZP3 → cardiolipin (isotetraoctadecanoyl, iso-C18:0) + CMP + H+  (cytoplasm)
   Genes: SCO1389

1130. cardiolipin synthase (iso-C18:0) (No1)
   2 Phosphatidylglycerol (diisooctadecanoyl, iso-C18:0) + 0.00019425 prot_Q9KZ51 → cardiolipin (isotetraoctadecanoyl, iso-C18:0) + Glycerol  (cytoplasm)
   Genes: SCO7081

1131. cardiolipin synthase II (n-C18:1) (No1)
   CDP-1,2-dioctadec-11-enoylglycerol + Phosphatidylglycerol (dioctadec-11-enoyl, n-C18:1) + 0.0104873 prot_Q9KZP3 → cardiolipin (tetraoctadec-11-enoyl, n-C18:1) + CMP + H+  (cytoplasm)
   Genes: SCO1389

1132. cardiolipin synthase II (n-C18:0) (No1)
   CDP-1,2-dioctadecanoylglycerol + Phosphatidylglycerol (dioctadecanoyl, n-C18:0) + 0.0104873 prot_Q9KZP3 → cardiolipin (tetraoctadecanoyl, n-C18:0) + CMP + H+  (cytoplasm)
   Genes: SCO1389

1133. cardiolipin synthase II (n-C16:1) (No1)
   CDP-1,2-dihexadec-9-enoylglycerol + Phosphatidylglycerol (dihexadec-9-enoyl, n-C16:1) + 0.0104873 prot_Q9KZP3 → cardiolipin (tetrahexadec-9-enoyl, n-C16:1) + CMP + H+  (cytoplasm)
   Genes: SCO1389

1134. cardiolipin synthase II (n-C16:0) (No1)
   CDP-1,2-dihexadecanoylglycerol + Phosphatidylglycerol (dihexadecanoyl, n-C16:0) + 0.0104873 prot_Q9KZP3 → cardiolipin (tetrahexadecanoyl, n-C16:0) + CMP + H+  (cytoplasm)
   Genes: SCO1389

1135. cardiolipin synthase II (n-C14:1) (No1)
   CDP-1,2-ditetradec-7-enoylglycerol + Phosphatidylglycerol (ditetradec-7-enoyl, n-C14:1) + 0.0104873 prot_Q9KZP3 → cardiolipin (tetratetradec-7-enoyl, n-C14:1) + CMP + H+  (cytoplasm)
   Genes: SCO1389

1136. cardiolipin synthase II (n-C14:0) (No1)
   CDP-1,2-ditetradecanoylglycerol + Phosphatidylglycerol (ditetradecanoyl, n-C14:0) + 0.0104873 prot_Q9KZP3 → cardiolipin (tetratetradecanoyl, n-C14:0) + CMP + H+  (cytoplasm)
   Genes: SCO1389

1137. cardiolipin synthase II (n-C12:0) (No1)
   CDP-1,2-didodecanoylglycerol + Phosphatidylglycerol (didodecanoyl, n-C12:0) + 0.0104873 prot_Q9KZP3 → cardiolipin (tetradodecanoyl, n-C12:0) + CMP + H+  (cytoplasm)
   Genes: SCO1389

1138. alcohol dehydrogenase (glycerol, NADP) (No2)
   pmet_ALCD19y + 5.5006e-06 prot_Q9KXX0 → Glycerol + NADP+  (cytoplasm)
   Genes: SCO4271

1139. D-Glyceraldehyde dehydrogenase (arm)
   D-Glyceraldehyde + H2O + NAD+ → pmet_GLYALDDr  (cytoplasm)
   Genes: SCO1174 or SCO1706 or SCO3420 or SCO4913 or SCO5679

1140. D-Glyceraldehyde dehydrogenase (No1)
   1.1574e-06 prot_Q9RJZ6 + pmet_GLYALDDr → (R)-Glycerate + 2 H+ + NADH  (cytoplasm)
   Genes: SCO1174

1141. glycerate kinase (arm)
   ATP + (R)-Glycerate → pmet_GLYCK2  (cytoplasm)
   Genes: SCO2145 or SCO6466

1142. glycerate kinase (No1)
   1.7708e-06 prot_Q9X804 + pmet_GLYCK2 → D-Glycerate 2-phosphate + ADP + H+  (cytoplasm)
   Genes: SCO2145

1143. enolase (arm)
   D-Glycerate 2-phosphate → pmet_ENO  (cytoplasm)
   Genes: SCO3096 or SCO7638

1144. enolase (No1)
   pmet_ENO + 5.2709e-06 prot_Q9F2Q3 → H2O + Phosphoenolpyruvate  (cytoplasm)
   Genes: SCO3096

1145. N-acetylneuraminate synthase (No1)
   N-acetyl-D-mannosamine + H2O + Phosphoenolpyruvate + 1.3959e-05 prot_Q9AK45 → N-acetyl-beta-neuraminate + Phosphate  (cytoplasm)
   Genes: SCO4881

1146. cytidine 5'-monophosphate N-acetylneuraminate synthetase, EC 2.7.7.43
   N-acetyl-beta-neuraminate + CTP → CMP-N-acetyl-beta-neuraminate + Diphosphate  (cytoplasm)
   Genes: SCO4880

1147. dihydroxyacetone kinase (arm)
   Dihydroxyacetone + Phosphoenolpyruvate → pmet_DHAPT  (cytoplasm)
   Genes: SCO7072 or SCO7073

1148. dihydroxyacetone kinase (No1)
   pmet_DHAPT + 0.00013103 prot_Q9FC12 → Dihydroxyacetone phosphate + Pyruvate  (cytoplasm)
   Genes: SCO7072

1149. pyruvate carboxylase (No1)
   ATP + Bicarbonate + Pyruvate + 1.7693e-05 prot_Q9RK64 → ADP + H+ + Oxaloacetate + Phosphate  (cytoplasm)
   Genes: SCO0546

1150. oxaloacetate carboxy-lyase (pyruvate-forming) (arm)
   H+ + Oxaloacetate → pmet_OAADC  (cytoplasm)
   Genes: SCO2951 or SCO5261

1151. oxaloacetate carboxy-lyase (pyruvate-forming) (No1)
   2.0668e-06 prot_Q9L1U4 + pmet_OAADC → CO2 + Pyruvate  (cytoplasm)
   Genes: SCO2951

1152. pyruvate dehydrogenase (arm)
   CoA + NAD+ + Pyruvate → pmet_PDH  (cytoplasm)
   Genes: (SCO1269 and SCO1270 and SCO2183 and SCO0884 and SCO1268) or (SCO1269 and SCO1270 and SCO2183 and SCO0884 and SCO7123) or (SCO1269 and SCO1270 and SCO2183 and SCO0884 and SCO2181) or (SCO1269 and SCO1270 and SCO2183 and SCO2180 and SCO1268) or (SCO1269 and SCO1270 and SCO2183 and SCO2180 and SCO7123) or (SCO1269 and SCO1270 and SCO2183 and SCO2180 and SCO2181) or (SCO1269 and SCO1270 and SCO2183 and SCO4919 and SCO1268) or (SCO1269 and SCO1270 and SCO2183 and SCO4919 and SCO7123) or (SCO1269 and SCO1270 and SCO2183 and SCO4919 and SCO2181) or (SCO1269 and SCO1270 and SCO2371 and SCO0884 and SCO1268) or (SCO1269 and SCO1270 and SCO2371 and SCO0884 and SCO7123) or (SCO1269 and SCO1270 and SCO2371 and SCO0884 and SCO2181) or (SCO1269 and SCO1270 and SCO2371 and SCO2180 and SCO1268) or (SCO1269 and SCO1270 and SCO2371 and SCO2180 and SCO7123) or (SCO1269 and SCO1270 and SCO2371 and SCO2180 and SCO2181) or (SCO1269 and SCO1270 and SCO2371 and SCO4919 and SCO1268) or (SCO1269 and SCO1270 and SCO2371 and SCO4919 and SCO7123) or (SCO1269 and SCO1270 and SCO2371 and SCO4919 and SCO2181) or (SCO1269 and SCO1270 and SCO7124 and SCO0884 and SCO1268) or (SCO1269 and SCO1270 and SCO7124 and SCO0884 and SCO7123) or (SCO1269 and SCO1270 and SCO7124 and SCO0884 and SCO2181) or (SCO1269 and SCO1270 and SCO7124 and SCO2180 and SCO1268) or (SCO1269 and SCO1270 and SCO7124 and SCO2180 and SCO7123) or (SCO1269 and SCO1270 and SCO7124 and SCO2180 and SCO2181) or (SCO1269 and SCO1270 and SCO7124 and SCO4919 and SCO1268) or (SCO1269 and SCO1270 and SCO7124 and SCO4919 and SCO7123) or (SCO1269 and SCO1270 and SCO7124 and SCO4919 and SCO2181)